One subsystem of bin_011 (David-Lee86/min-com-choc), a genome-scale metabolic model of an organism or community that the file does not name: 3 reactions and 5 genes.

1. RXN0-5055
   acetyl-CoA + a [carboxyl-carrier protein dimer]-N6-carboxybiotinyl-L-lysine => malonyl-CoA + a [biotin carboxyl-carrier-protein dimer]-N6-biotinyl-L-lysine  (cytosol)
   Genes: (bin_011_contig5_49326_50651_-) or (bin_011_contig5_48976_49296_-)

2. malonyl-ACP:[acyl-carrier-protein] transferase
   malonyl-CoA + a soluble [acyl-carrier protein] => coenzyme A + a malonyl-[acp]  (cytosol)
   Genes: (bin_011_contig5_55095_55400_-) or (bin_011_contig5_54671_54988_-)

3. beta-ketoacyl-ACP synthase (2)
   acetyl-CoA + a malonyl-[acp] + H+ => an acetoacetyl-[acp] + coenzyme A + CO2  (cytosol)
   Genes: bin_011_contig5_55884_56843_-

Genes: bin_011_contig5_55884_56843_-, bin_011_contig5_55095_55400_-, bin_011_contig5_54671_54988_-, bin_011_contig5_49326_50651_-, bin_011_contig5_48976_49296_-

Subsystem: fatty acid biosynthesis initiation I